Path2Models BMID000000142510: Aflatoxin biosynthesis
Organism: Simiduia agarivorans (strain DSM 21679 / JCM 13881 / BCRC 17597 / SA1)
1 reaction and 4 genes.
The model assigns no subsystems; reactions are grouped by the KEGG pathway of their KEGG reaction, so a group may be only a fragment of its pathway. Arrows are two-way because the pipeline did not curate directions.

1. Acetyl-CoA:carbon-dioxide ligase (ADP-forming), EC 6.4.1.2
   H(+) + malonyl-CoA(5-) + ADP + phosphate <=> acetyl-CoA(4-) + ATP + bicarbonate  (intracellular)
   Genes: M5M_00610 or M5M_05180 or M5M_09535 or M5M_09540
   KEGG R00742